One subsystem of GCF_964250005.1 (pascalaldo/bigg_models_data), a genome-scale metabolic model of an organism or community that the file does not name: 6 reactions and 25 genes.
The model file names no subsystems; reactions are grouped by the subsystem or pathway that their identifiers have in BiGG, VMH, KEGG or MetaCyc, so a group may be only a fragment of its pathway.

1. CELLBpts_2
   Cellobiose [extracellular space] + 2 H+ [cytosol] + Phosphoenolpyruvate [cytosol] → Cellobiose 6 phosphate C12H21O14P [cytosol] + Pyruvate [cytosol]
   Genes: CLOINNGCF_964250005_02220 or CLOINNGCF_964250005_18385 or (CLOINNGCF_964250005_02220 and CLOINNGCF_964250005_02225 and CLOINNGCF_964250005_08435) or (CLOINNGCF_964250005_02285 and CLOINNGCF_964250005_02325 and CLOINNGCF_964250005_13355) or (CLOINNGCF_964250005_13355 and CLOINNGCF_964250005_15875 and CLOINNGCF_964250005_15880)

2. DACHpts
   Diacetylchitobiose [extracellular space] + Phosphoenolpyruvate [cytosol] → Diacetylchitobiose-6-phosphate [cytosol] + Pyruvate [cytosol]
   Genes: CLOINNGCF_964250005_17635 and CLOINNGCF_964250005_17640 and CLOINNGCF_964250005_17645

3. FUCpts
   L-fuculose [extracellular space] + Phosphoenolpyruvate [cytosol] → L-Fuculose 1-phosphate [cytosol] + Pyruvate [cytosol]

4. GLCADpts
   Alpha D-glucose [extracellular space] + Phosphoenolpyruvate [cytosol] → Alpha-D-glucose 6 phosphate [cytosol] + Pyruvate [cytosol]
   Genes: CLOINNGCF_964250005_02585 or CLOINNGCF_964250005_04510 or CLOINNGCF_964250005_16650 or CLOINNGCF_964250005_16665 or (CLOINNGCF_964250005_04520 and CLOINNGCF_964250005_16650)

5. D-sorbitol transport via PEP:Pyr PTS
   Phosphoenolpyruvate [cytosol] + D-Sorbitol [extracellular space] → Pyruvate [cytosol] + D-Sorbitol 6-phosphate [cytosol]
   Genes: (CLOINNGCF_964250005_04855 and CLOINNGCF_964250005_15485) or (CLOINNGCF_964250005_03345 and CLOINNGCF_964250005_03350 and CLOINNGCF_964250005_10480) or (CLOINNGCF_964250005_03345 and CLOINNGCF_964250005_03350 and CLOINNGCF_964250005_03355 and CLOINNGCF_964250005_10450)

6. TGTpts
   Phosphoenolpyruvate [cytosol] + Tagatose [extracellular space] → Pyruvate [cytosol] + D-Tagatose 6-phosphate [cytosol]
   Genes: CLOINNGCF_964250005_05525

Subsystem: PEP-dependent transporter